Lactobacillus plantarum strain MPL16 (Tjmoutinho/Lactobacillus): Purine metabolism
Organism: Lactiplantibacillus plantarum
46 reactions and 39 genes.
The model file names no subsystems; reactions are grouped by the subsystem or pathway that their identifiers have in BiGG, VMH, KEGG or MetaCyc, so a group may be only a fragment of its pathway.

- H2O + ATP → ADP + Phosphate + H+ in the cytosol. ATP phosphohydrolase (protein-secreting) (EC 3.6.1.15, 3.6.1.3, 3.6.1.5), encoded by 1590_._267_._peg_._1148 or 1590_._267_._peg_._1378.
- ATP + APS ⇌ ADP + 3-phosphoadenylylsulfate + H+ in the cytosol. ATP:adenylylsulfate 3'-phosphotransferase (EC 2.7.1.25), encoded by 1590_._267_._peg_._764.
- H2O + Guanosine 3',5'-bis(diphosphate) → PPi + GDP in the cytosol. guanosine-3',5'-bis(diphosphate) 3'-diphosphohydrolase (EC 3.1.7.2), encoded by 1590_._267_._peg_._298.
- ATP + AMP + H+ ⇌ 2 ADP in the cytosol. ATP:AMP phosphotransferase (EC 2.7.4.3), encoded by 1590_._267_._peg_._608.
- GTP + trdrd → H2O + dGTP + trdox in the cytosol. 2'-Deoxyguanosine 5'-triphosphate:oxydized-thioredoxin 2'-oxidoreductase (EC 1.17.4.2), encoded by 1590_._267_._peg_._1794.
- ATP + dGDP ⇌ ADP + dGTP in the cytosol. ATP:dGDP phosphotransferase (EC 2.7.4.6), encoded by 1590_._267_._peg_._867.
- ATP + Deoxyguanosine ⇌ ADP + H+ + dGMP in the cytosol. ATP:deoxyguanosine 5'-phosphotransferase (EC 2.7.1.113), encoded by ((1590_._267_._peg_._1183 or 1590_._267_._peg_._3233) and (1590_._267_._peg_._1183 or 1590_._267_._peg_._3233)) or (1590_._267_._peg_._1183 or 1590_._267_._peg_._3233).
- ATP + H+ + dGMP ⇌ ADP + dGDP in the cytosol. ATP:(d)GMP phosphotransferase (EC 2.7.4.12, 2.7.4.8), encoded by 1590_._267_._peg_._2877 or 1590_._267_._peg_._2877.
- H2O + Adenosine ⇌ D-Ribose + Adenine in the cytosol. Adenosine ribohydrolase (EC 3.2.2.1, 3.2.2.7, 3.2.2.8), encoded by 1590_._267_._peg_._2453.
- H2O + Xanthosine ⇌ D-Ribose + XAN in the cytosol. Xanthosine ribohydrolase (EC 3.2.2.1, 3.2.2.8), encoded by 1590_._267_._peg_._2453.
- H2O + Inosine ⇌ D-Ribose + HYXN in the cytosol. Inosine ribohydrolase (EC 3.2.2.1, 3.2.2.2, 3.2.2.8), encoded by 1590_._267_._peg_._2453.
- H2O + Guanosine ⇌ D-Ribose + Guanine in the cytosol. Guanosine ribohydrolase (EC 3.2.2.1, 3.2.2.8), encoded by 1590_._267_._peg_._2453.
- PRPP + Guanine → PPi + H+ + GMP in the cytosol. GMP:diphosphate 5-phospho-alpha-D-ribosyltransferase (EC 2.4.2.22, 2.4.2.7, 2.4.2.8), encoded by 1590_._267_._peg_._1162.
- NADPH + 2 H+ + GMP → NADP + NH3 + IMP in the cytosol. inosine-5'-phosphate:NADP+ oxidoreductase (aminating) (EC 1.6.6.8, 1.7.1.7), encoded by 1590_._267_._peg_._1487.
- GTP + L-Aspartate + IMP → Phosphate + GDP + 2 H+ + Adenylosuccinate in the cytosol. IMP:L-aspartate ligase (GDP-forming) (EC 6.3.4.4), encoded by 1590_._267_._peg_._1486.
- Adenylosuccinate ⇌ AMP + Fumarate in the cytosol. N6-(1,2-dicarboxyethyl)AMP AMP-lyase (fumarate-forming) (EC 4.3.2.2), encoded by 1590_._267_._peg_._1485 or 1590_._267_._peg_._1485.
- SAICAR ⇌ H+ + Fumarate + AICAR in the cytosol. 1-(5'-Phosphoribosyl)-5-amino-4-(N-succinocarboxamide)-imidazole AMP-lyase (EC 4.3.2.2), encoded by 1590_._267_._peg_._1485 or 1590_._267_._peg_._1485.
- 10-Formyltetrahydrofolate + AICAR ⇌ Tetrahydrofolate + FAICAR in the cytosol. 10-Formyltetrahydrofolate:5'-phosphoribosyl-5-amino-4-imidazolecarboxamide formyltransferase (EC 2.1.2.3), encoded by 1590_._267_._peg_._568 and 1590_._267_._peg_._568.
- 10-Formyltetrahydrofolate + GAR ⇌ H+ + Tetrahydrofolate + N-Formyl-GAR in the cytosol. 10-Formyltetrahydrofolate:5'-phosphoribosylglycinamide formyltransferase (EC 2.1.2.2), encoded by 1590_._267_._peg_._567 or 1590_._267_._peg_._567.
- H2O + ATP + L-Glutamine + N-Formyl-GAR → ADP + Phosphate + L-Glutamate + H+ + 5'-Phosphoribosylformylglycinamidine in the cytosol. 5'-Phosphoribosylformylglycinamide:L-glutamine amido-ligase (ADP-forming) (EC 6.3.5.3), encoded by 1590_._267_._peg_._562 and 1590_._267_._peg_._563 and 1590_._267_._peg_._564.
- ATP + 5'-Phosphoribosylformylglycinamidine ⇌ ADP + Phosphate + H+ + AIR in the cytosol. 2-(Formamido)-N1-(5-phosphoribosyl)acetamidine cyclo-ligase (ADP-forming) (EC 6.3.3.1), encoded by 1590_._267_._peg_._566 or 1590_._267_._peg_._566.
- H2O + IMP ⇌ FAICAR in the cytosol. IMP 1,2-hydrolase (decyclizing) (EC 2.1.2.3, 3.5.4.10), encoded by 1590_._267_._peg_._568 and 1590_._267_._peg_._568.
- H2O + NAD + IMP ⇌ NADH + H+ + XMP in the cytosol. IMP:NAD+ oxidoreductase (EC 1.1.1.205), encoded by 1590_._267_._peg_._1412.
- ATP + H+ + GMP ⇌ ADP + GDP in the cytosol. ATP:GMP phosphotransferase (EC 2.7.4.8), encoded by 1590_._267_._peg_._2877 or 1590_._267_._peg_._2877.
- PRPP + HYXN → PPi + H+ + IMP in the cytosol. IMP:diphosphate phospho-D-ribosyltransferase (EC 2.4.2.8), encoded by 1590_._267_._peg_._1162.
- PRPP + XAN → PPi + H+ + XMP in the cytosol. XMP:pyrophosphate phosphoribosyltransferase (EC 2.4.2.22, 2.4.2.8), encoded by 1590_._267_._peg_._1162 or 1590_._267_._peg_._678.
- H2O + H+ + Adenine → NH3 + HYXN in the cytosol. Adenine aminohydrolase (EC 3.5.4.2), encoded by 1590_._267_._peg_._1604.
- PRPP + Adenine → PPi + AMP + H+ in the cytosol. AMP:diphosphate phospho-D-ribosyltransferase (EC 2.4.2.7, 2.4.2.8), encoded by 1590_._267_._peg_._2117 or 1590_._267_._peg_._41.
- H2O + L-Glutamine + PRPP → PPi + L-Glutamate + H+ + 5-Phosphoribosylamine in the cytosol. 5-phosphoribosylamine:diphosphate phospho-alpha-D-ribosyltransferase (glutamate-amidating) (EC 2.4.2.14), encoded by 1590_._267_._peg_._565 or 1590_._267_._peg_._2920.
- ATP + Glycine + 5-Phosphoribosylamine → ADP + Phosphate + H+ + GAR in the cytosol. 5-Phospho-D-ribosylamine:glycine ligase (ADP-forming) (EC 6.3.4.13), encoded by 1590_._267_._peg_._569.
- ATP + GDP ⇌ ADP + GTP in the cytosol. ATP:GDP phosphotransferase (EC 2.7.4.6), encoded by 1590_._267_._peg_._867.
- ATP + L-Aspartate + 5'-Phosphoribosyl-4-carboxy-5-aminoimidazole → ADP + Phosphate + H+ + SAICAR in the cytosol. 1-(5-Phosphoribosyl)-5-amino-4-carboxyimidazole:L-aspartate ligase (ADP-forming) (EC 6.3.2.6), encoded by 1590_._267_._peg_._561 or 1590_._267_._peg_._566.
- ATP + IDP ⇌ ADP + ITP in the cytosol. ATP:IDP phosphotransferase (EC 2.7.4.6), encoded by 1590_._267_._peg_._867.
- H2O + ADPribose → AMP + 2 H+ + ribose-5-phosphate in the cytosol. ADPribose ribophosphohydrolase (EC 3.6.1.-, 3.6.1.13, 3.6.1.21), encoded by 1590_._267_._peg_._1654.
- ATP + Deoxyadenosine ⇌ ADP + H+ + dAMP in the cytosol. ATP:deoxyadenosine 5'-phosphotransferase (EC 2.7.1.76), encoded by (1590_._267_._peg_._1183 or 1590_._267_._peg_._3233) and (1590_._267_._peg_._1183 or 1590_._267_._peg_._3233).
- ATP + H+ + dAMP ⇌ ADP + dADP in the cytosol. ATP:dAMP phosphotransferase (EC 2.7.4.11, 2.7.4.3), encoded by 1590_._267_._peg_._608.
- ATP + dADP ⇌ ADP + dATP in the cytosol. ATP:dADP phosphotransferase (EC 2.7.4.6), encoded by 1590_._267_._peg_._867.
- ADP + trdrd → H2O + dADP + trdox in the cytosol. 2'-Deoxyadenosine 5'-diphosphate:oxidized-thioredoxin 2'-oxidoreductase (EC 1.17.4.1), encoded by 1590_._267_._peg_._2676 and 1590_._267_._peg_._2677 and 1590_._267_._peg_._3124.
- ATP + GTP ⇌ AMP + 2 H+ + Guanosine 5'-triphosphate,3'-diphosphate in the cytosol. ATP:GTP 3'-diphosphotransferase (EC 2.7.6.5), encoded by 1590_._267_._peg_._298 or (1590_._267_._peg_._1436 or 1590_._267_._peg_._1622).
- H2O + 2',3'-Cyclic AMP → H+ + 3'-AMP in the cytosol. 2',3'-Cyclic AMP 3'-nucleotidohydrolase (EC 3.1.4.16), encoded by 1590_._267_._peg_._2493.
- H2O + 2',3'-Cyclic GMP → H+ + Gp in the cytosol. 2',3'-Cyclic GMP 3'-nucleotidohydrolase (EC 3.1.4.16), encoded by 1590_._267_._peg_._2493.
- ATP + Adenosine ⇌ ADP + AMP + H+ in the cytosol. ATP:adenosine 5'-phosphotransferase (EC 2.7.1.20, 2.7.1.74), encoded by 1590_._267_._peg_._2773.
- GDP + trdrd → H2O + dGDP + trdox in the cytosol. 2'-Deoxyguanosine 5'-diphosphate:oxidized-thioredoxin 2'-oxidoreductase (EC 1.17.4.1), encoded by 1590_._267_._peg_._2676 and 1590_._267_._peg_._2677 and 1590_._267_._peg_._3124.
- H2O + 5-Hydroxyisourate → H+ + 5-Hydroxy-2-oxo-4-ureido-2,5-dihydro-1H-imidazole-5-carboxylate in the cytosol. 5-Hydroxyisourate amidohydrolase (EC 3.5.2.17), encoded by 1590_._267_._peg_._581.
- 5-Hydroxy-2-oxo-4-ureido-2,5-dihydro-1H-imidazole-5-carboxylate → CO2 + (R)-Allantoin in the cytosol. rxn04457, no gene assigned.
- ATP + trdrd → H2O + dATP + trdox in the cytosol. 2'-Deoxyadenosine 5'-triphosphate:oxydized-thioredoxin 2'-oxidoreductase (EC 1.17.4.2), encoded by 1590_._267_._peg_._1794.

Genes: 1590_._267_._peg_._1162, 1590_._267_._peg_._1148, 1590_._267_._peg_._1378, 1590_._267_._peg_._1485, 1590_._267_._peg_._764, 1590_._267_._peg_._298, 1590_._267_._peg_._1487, 1590_._267_._peg_._608, 1590_._267_._peg_._1604, 1590_._267_._peg_._1794, 1590_._267_._peg_._1183, 1590_._267_._peg_._3233, 1590_._267_._peg_._2453, 1590_._267_._peg_._2117, 1590_._267_._peg_._41, 1590_._267_._peg_._565, 1590_._267_._peg_._2920, 1590_._267_._peg_._867, 1590_._267_._peg_._1486, 1590_._267_._peg_._2877, 1590_._267_._peg_._561, 1590_._267_._peg_._566, 1590_._267_._peg_._678, 1590_._267_._peg_._568, 1590_._267_._peg_._1654, 1590_._267_._peg_._569, 1590_._267_._peg_._2676, 1590_._267_._peg_._2677, 1590_._267_._peg_._3124, 1590_._267_._peg_._1436, 1590_._267_._peg_._1622, 1590_._267_._peg_._2493, 1590_._267_._peg_._1412, 1590_._267_._peg_._562, 1590_._267_._peg_._563, 1590_._267_._peg_._564, 1590_._267_._peg_._2773, 1590_._267_._peg_._581, 1590_._267_._peg_._567